A KEGG organism pathway
Organism: Planctomyces sp. SH-PL62 (Prokaryotes > Bacteria > Planctomycetota > Planctomyces)
Derived from the reference map by orthology, which does not show that the pathway is active here.

Reaction sequence 1
1) Pyruvate => (S)-2-Acetolactate. (S)-2-Acetolactate + CO2 <=> 2 Pyruvate (R00226, EC 2.2.1.6). Catalysed by acetolactate synthase I/II/III large subunit: ilvX (VT85_01855), ilvB_1 (VT85_02565), ilvB_2 (VT85_19270); acetolactate synthase I/III small subunit: ilvH (VT85_06790).
2) (S)-2-Acetolactate <=> 3-Hydroxy-3-methyl-2-oxobutanoic acid (R05071, EC 1.1.1.86). Catalysed by ketol-acid reductoisomerase: ilvC (VT85_06785).
3) 3-Hydroxy-3-methyl-2-oxobutanoic acid => (R)-2,3-Dihydroxy-3-methylbutanoate. (R)-2,3-Dihydroxy-3-methylbutanoate + NADP+ <=> 3-Hydroxy-3-methyl-2-oxobutanoic acid + NADPH + H+ (R04440, EC 1.1.1.86). Catalysed by ketol-acid reductoisomerase: ilvC.
  Alternative to steps 2-3: (S)-2-Acetolactate => (R)-2,3-Dihydroxy-3-methylbutanoate. (R)-2,3-Dihydroxy-3-methylbutanoate + NADP+ <=> (S)-2-Acetolactate + NADPH + H+ (R04439, EC 1.1.1.86). Catalysed by ketol-acid reductoisomerase: ilvC.
4) (R)-2,3-Dihydroxy-3-methylbutanoate => 3-Methyl-2-oxobutanoic acid. (R)-2,3-Dihydroxy-3-methylbutanoate <=> 3-Methyl-2-oxobutanoic acid + H2O (R04441, EC 4.2.1.9). Catalysed by dihydroxy-acid dehydratase: ilvD_2 (VT85_21645).
5) 3-Methyl-2-oxobutanoic acid <=> L-Valine. L-Valine + 2-Oxoglutarate <=> 3-Methyl-2-oxobutanoic acid + L-Glutamate (R01214, EC 2.6.1.42). Catalysed by branched-chain amino acid aminotransferase: ilvE_1 (VT85_14145), ilvE_2 (VT85_19130).
6) New starting compound: 2-Oxobutanoate => (S)-2-Aceto-2-hydroxybutanoate. Pyruvate + 2-Oxobutanoate <=> (S)-2-Aceto-2-hydroxybutanoate + CO2 (R08648, EC 2.2.1.6). Catalysed by acetolactate synthase I/II/III large subunit: ilvX, ilvB_1, ilvB_2; acetolactate synthase I/III small subunit: ilvH.
7) (S)-2-Aceto-2-hydroxybutanoate <=> (R)-3-Hydroxy-3-methyl-2-oxopentanoate (R05069, EC 1.1.1.86). Catalysed by ketol-acid reductoisomerase: ilvC.
8) (R)-3-Hydroxy-3-methyl-2-oxopentanoate => (R)-2,3-Dihydroxy-3-methylpentanoate. (R)-2,3-Dihydroxy-3-methylpentanoate + NADP+ <=> (R)-3-Hydroxy-3-methyl-2-oxopentanoate + NADPH + H+ (R05068, EC 1.1.1.86). Catalysed by ketol-acid reductoisomerase: ilvC.
9) (R)-2,3-Dihydroxy-3-methylpentanoate => (S)-3-Methyl-2-oxopentanoic acid. (R)-2,3-Dihydroxy-3-methylpentanoate <=> (S)-3-Methyl-2-oxopentanoic acid + H2O (R05070, EC 4.2.1.9). Catalysed by dihydroxy-acid dehydratase: ilvD_2.
10) (S)-3-Methyl-2-oxopentanoic acid <=> L-Isoleucine. L-Isoleucine + 2-Oxoglutarate <=> (S)-3-Methyl-2-oxopentanoic acid + L-Glutamate (R02199, EC 2.6.1.42). Catalysed by branched-chain amino acid aminotransferase: ilvE_1, ilvE_2.

Reaction sequence 2
1) Oxaloacetate + Acetyl-CoA => Citrate. Citrate + CoA <=> Acetyl-CoA + H2O + Oxaloacetate (R00351, EC 2.3.3.1). Catalysed by citrate synthase: gltA2_1 (VT85_18790), gltA2_2 (VT85_20265).
2) Citrate => Isocitrate. Citrate <=> cis-Aconitate + H2O (R01325, EC 4.2.1.3). Catalysed by aconitate hydratase: acnA (VT85_21020). Then: Isocitrate <=> cis-Aconitate + H2O (R01900, EC 4.2.1.3). Catalysed by aconitate hydratase: acnA. Alternatively: Citrate <=> Isocitrate (R01324, EC 4.2.1.3). Catalysed by aconitate hydratase: acnA.
3) Isocitrate => 2-Oxoglutarate. Isocitrate + NADP+ <=> Oxalosuccinate + NADPH + H+ (R01899, EC 1.1.1.42). Catalysed by isocitrate dehydrogenase: icd (VT85_05825). Then: Oxalosuccinate <=> 2-Oxoglutarate + CO2 (R00268, EC 1.1.1.42). Catalysed by isocitrate dehydrogenase: icd. Alternatively: Isocitrate + NADP+ <=> 2-Oxoglutarate + CO2 + NADPH + H+ (R00267, EC 1.1.1.42). Catalysed by isocitrate dehydrogenase: icd. Alternatively: Isocitrate + NAD+ <=> 2-Oxoglutarate + CO2 + NADH + H+ (R00709, EC 1.1.1.41). Catalysed by isocitrate dehydrogenase (NAD+): hicd (VT85_11360).

Reaction sequence 3
1) L-Glutamate => N-Acetyl-L-glutamate. Acetyl-CoA + L-Glutamate <=> CoA + N-Acetyl-L-glutamate (R00259, EC 2.3.1.1). Catalysed by amino-acid N-acetyltransferase: argA (VT85_21395); glutamate N-acetyltransferase / amino-acid N-acetyltransferase: argJ (VT85_20305).
2) N-Acetyl-L-glutamate => N-Acetyl-L-glutamate 5-phosphate. ATP + N-Acetyl-L-glutamate <=> ADP + N-Acetyl-L-glutamate 5-phosphate (R02649, EC 2.7.2.8). Catalysed by acetylglutamate kinase: argB (VT85_20270).
3) N-Acetyl-L-glutamate 5-phosphate => N-Acetyl-L-glutamate 5-semialdehyde. N-Acetyl-L-glutamate 5-semialdehyde + Orthophosphate + NADP+ <=> N-Acetyl-L-glutamate 5-phosphate + NADPH + H+ (R03443, EC 1.2.1.38). Catalysed by N-acetyl-gamma-glutamyl-phosphate reductase: argC (VT85_21170).
4) N-Acetyl-L-glutamate 5-semialdehyde => N-Acetylornithine. N-Acetylornithine + 2-Oxoglutarate <=> N-Acetyl-L-glutamate 5-semialdehyde + L-Glutamate (R02283, EC 2.6.1.11). Catalysed by acetylornithine/N-succinyldiaminopimelate aminotransferase: argD (VT85_20275).
5) N-Acetylornithine => L-Ornithine. N-Acetylornithine + L-Glutamate <=> L-Ornithine + N-Acetyl-L-glutamate (R02282, EC 2.3.1.35). Catalysed by glutamate N-acetyltransferase / amino-acid N-acetyltransferase: argJ.

Reaction sequence 4
1) 3-Methyl-2-oxobutanoic acid + Acetyl-CoA => alpha-Isopropylmalate. alpha-Isopropylmalate + CoA <=> Acetyl-CoA + 3-Methyl-2-oxobutanoic acid + H2O (R01213, EC 2.3.3.13). Catalysed by 2-isopropylmalate synthase: leuA_1 (VT85_08555), leuA_2 (VT85_13440).
2) alpha-Isopropylmalate => (2R,3S)-3-Isopropylmalate. alpha-Isopropylmalate <=> 2-Isopropylmaleate + H2O (R03968, EC 4.2.1.33). Catalysed by 3-isopropylmalate/(R)-2-methylmalate dehydratase large subunit: leuC (VT85_19700); 3-isopropylmalate/(R)-2-methylmalate dehydratase small subunit: leuD1 (VT85_19705). Then: (2R,3S)-3-Isopropylmalate <=> 2-Isopropylmaleate + H2O (R04001, EC 4.2.1.33). Catalysed by 3-isopropylmalate/(R)-2-methylmalate dehydratase large subunit: leuC; 3-isopropylmalate/(R)-2-methylmalate dehydratase small subunit: leuD1.
3) (2R,3S)-3-Isopropylmalate => 4-Methyl-2-oxopentanoate. (2R,3S)-3-Isopropylmalate + NAD+ <=> (2S)-2-Isopropyl-3-oxosuccinate + NADH + H+ (R04426, EC 1.1.1.85). Catalysed by 3-isopropylmalate dehydrogenase: leuB (VT85_21450). Then: 4-Methyl-2-oxopentanoate + CO2 <=> (2S)-2-Isopropyl-3-oxosuccinate (R01652). Non-enzymatic.

Reaction sequence 5
1) Pyruvate + Thiamin diphosphate => 2-(alpha-Hydroxyethyl)thiamine diphosphate. Pyruvate + Thiamin diphosphate <=> 2-(alpha-Hydroxyethyl)thiamine diphosphate + CO2 (R00014, EC 1.2.4.1, 2.2.1.6). Catalysed by pyruvate dehydrogenase E1 component subunit alpha: acoA (VT85_21005); pyruvate dehydrogenase E1 component subunit beta: bfmBAB (VT85_21000); acetolactate synthase I/II/III large subunit: ilvX, ilvB_1, ilvB_2; acetolactate synthase I/III small subunit: ilvH.
2) 2-(alpha-Hydroxyethyl)thiamine diphosphate + Enzyme N6-(lipoyl)lysine <=> [Dihydrolipoyllysine-residue acetyltransferase] S-acetyldihydrolipoyllysine + Thiamin diphosphate (R03270, EC 1.2.4.1). Catalysed by pyruvate dehydrogenase E1 component subunit alpha: acoA; pyruvate dehydrogenase E1 component subunit beta: bfmBAB.
3) [Dihydrolipoyllysine-residue acetyltransferase] S-acetyldihydrolipoyllysine => Acetyl-CoA + Enzyme N6-(dihydrolipoyl)lysine. Acetyl-CoA + Enzyme N6-(dihydrolipoyl)lysine <=> CoA + [Dihydrolipoyllysine-residue acetyltransferase] S-acetyldihydrolipoyllysine (R02569, EC 2.3.1.12). Catalysed by pyruvate dehydrogenase E2 component (dihydrolipoyllysine-residue acetyltransferase): pdhC (VT85_20995).
  Alternative to steps 1-3: Pyruvate => Acetyl-CoA. Pyruvate + CoA + NAD+ <=> Acetyl-CoA + CO2 + NADH + H+ (R00209, EC 1.2.1.104). Catalysed by pyruvate dehydrogenase E1 component subunit alpha: acoA; pyruvate dehydrogenase E1 component subunit beta: bfmBAB; dihydrolipoyl dehydrogenase: lpd (VT85_09335), lpd3 (VT85_20990); pyruvate dehydrogenase E2 component (dihydrolipoyllysine-residue acetyltransferase): pdhC. Alternatively: 2 Reduced ferredoxin + Acetyl-CoA + CO2 + 2 H+ <=> 2 Oxidized ferredoxin + Pyruvate + CoA (R01196, EC 1.2.7.1). Catalysed by pyruvate-ferredoxin/flavodoxin oxidoreductase: nifJ (VT85_05265). Alternatively: Pyruvate + CoA + Oxidized flavodoxin <=> Acetyl-CoA + CO2 + Reduced flavodoxin (R10866, EC 1.2.8.1). Catalysed by pyruvate-ferredoxin/flavodoxin oxidoreductase: nifJ.
4) Enzyme N6-(dihydrolipoyl)lysine => Enzyme N6-(lipoyl)lysine. Enzyme N6-(dihydrolipoyl)lysine + NAD+ <=> Enzyme N6-(lipoyl)lysine + NADH + H+ (R07618, EC 1.8.1.4). Catalysed by dihydrolipoyl dehydrogenase: lpd, lpd3.

Reaction sequence 6 (genes listed for only part of it)
1) Pyruvate => (R)-2-Methylmalate. Reaction R07399. No gene is listed for this step.
2) (R)-2-Methylmalate => 2-Methylmaleate. (R)-2-Methylmalate <=> 2-Methylmaleate + H2O (R03896, EC 4.2.1.35). Catalysed by 3-isopropylmalate/(R)-2-methylmalate dehydratase large subunit: leuC; 3-isopropylmalate/(R)-2-methylmalate dehydratase small subunit: leuD1.
3) 2-Methylmaleate => D-erythro-3-Methylmalate. 2-Methylmaleate + H2O <=> D-erythro-3-Methylmalate (R03898, EC 4.2.1.35). Catalysed by 3-isopropylmalate/(R)-2-methylmalate dehydratase large subunit: leuC; 3-isopropylmalate/(R)-2-methylmalate dehydratase small subunit: leuD1.
4) D-erythro-3-Methylmalate => 2-Oxobutanoate. 2-Oxobutanoate + CO2 + NADH + H+ <=> D-erythro-3-Methylmalate + NAD+ (R00994, EC 1.1.1.85). Catalysed by 3-isopropylmalate dehydrogenase: leuB.

Further reactions
  L-Aspartate => 4-Phospho-L-aspartate. ATP + L-Aspartate <=> ADP + 4-Phospho-L-aspartate (R00480, EC 2.7.2.4). Catalysed by aspartate kinase: lysC (VT85_00295).
  4-Phospho-L-aspartate => L-Aspartate 4-semialdehyde. L-Aspartate 4-semialdehyde + Orthophosphate + NADP+ <=> 4-Phospho-L-aspartate + NADPH + H+ (R02291, EC 1.2.1.11). Catalysed by aspartate-semialdehyde dehydrogenase: asd (VT85_21625).
  Links 2-Oxoglutarate + L-Phenylalanine and L-Glutamate + Phenylpyruvate. L-Phenylalanine + 2-Oxoglutarate <=> Phenylpyruvate + L-Glutamate (R00694, EC 2.6.1.1). Catalysed by aspartate aminotransferase: VT85_11135.
  Links 2-Oxoglutarate + L-Tyrosine and L-Glutamate + 3-(4-Hydroxyphenyl)pyruvate. L-Tyrosine + 2-Oxoglutarate <=> 3-(4-Hydroxyphenyl)pyruvate + L-Glutamate (R00734, EC 2.6.1.1). Catalysed by aspartate aminotransferase: VT85_11135.
  2-Oxoglutarate => Succinyl-CoA. 2-Oxoglutarate + CoA + NAD+ <=> Succinyl-CoA + CO2 + NADH + H+ (R08549, EC 1.2.1.105). Catalysed by 2-oxoglutarate dehydrogenase E1 component: kgd (VT85_09325); dihydrolipoyl dehydrogenase: lpd, lpd3; 2-oxoglutarate dehydrogenase E2 component (dihydrolipoamide succinyltransferase): sucB (VT85_09330).
  2-Oxoadipate => Glutaryl-CoA. 2-Oxoadipate + CoA + NAD+ <=> Glutaryl-CoA + CO2 + NADH + H+ (R01933, EC 1.2.1.-). Catalysed by dihydrolipoyl dehydrogenase: lpd, lpd3; 2-oxoglutarate dehydrogenase E2 component (dihydrolipoamide succinyltransferase): sucB.
  2-Oxoadipate <=> L-2-Aminoadipate. L-2-Aminoadipate + 2-Oxoglutarate <=> 2-Oxoadipate + L-Glutamate (R01939, EC 2.6.1.39). Catalysed by 2-aminoadipate transaminase: lysN (VT85_19375).
  (S)-2-Acetolactate => (R)-Acetoin. (S)-2-Acetolactate <=> (R)-Acetoin + CO2 (R02948, EC 4.1.1.5). Catalysed by acetolactate decarboxylase: aldB (VT85_02240).
  3-Methyl-2-oxobutanoic acid => 2-Methylpropanoyl-CoA. 3-Methyl-2-oxobutanoic acid + CoA + NAD+ <=> 2-Methylpropanoyl-CoA + CO2 + NADH + H+ (R01210, EC 1.2.1.25). Catalysed by dihydrolipoyl dehydrogenase: lpd, lpd3.
  2-Oxobutanoate <=> (S)-2-Aminobutanoate. (S)-2-Aminobutanoate + 2-Oxoglutarate <=> 2-Oxobutanoate + L-Glutamate (R10991, EC 2.6.1.42). Catalysed by branched-chain amino acid aminotransferase: ilvE_1, ilvE_2.
  (S)-3-Methyl-2-oxopentanoic acid => (S)-2-Methylbutanoyl-CoA. (S)-3-Methyl-2-oxopentanoic acid + CoA + NAD+ <=> (S)-2-Methylbutanoyl-CoA + CO2 + NADH + H+ (R03171, EC 1.2.1.25). Catalysed by dihydrolipoyl dehydrogenase: lpd, lpd3.
  Oxaloacetate <=> L-Aspartate. L-Aspartate + 2-Oxoglutarate <=> Oxaloacetate + L-Glutamate (R00355, EC 2.6.1.1). Catalysed by aspartate aminotransferase: VT85_11135.
  alpha-Isopropylmalate => (2R,3S)-3-Isopropylmalate. (2R,3S)-3-Isopropylmalate <=> alpha-Isopropylmalate (R10170, EC 4.2.1.33). Catalysed by 3-isopropylmalate/(R)-2-methylmalate dehydratase large subunit: leuC; 3-isopropylmalate/(R)-2-methylmalate dehydratase small subunit: leuD1.
  (2R,3S)-3-Isopropylmalate => 4-Methyl-2-oxopentanoate. (2R,3S)-3-Isopropylmalate + NAD+ <=> 4-Methyl-2-oxopentanoate + CO2 + NADH + H+ (R10052, EC 1.1.1.85). Catalysed by 3-isopropylmalate dehydrogenase: leuB.
  4-Methyl-2-oxopentanoate <=> L-Leucine. L-Leucine + 2-Oxoglutarate <=> 4-Methyl-2-oxopentanoate + L-Glutamate (R01090, EC 2.6.1.42). Catalysed by branched-chain amino acid aminotransferase: ilvE_1, ilvE_2.
  4-Methyl-2-oxopentanoate => 3-Methylbutanoyl-CoA. 4-Methyl-2-oxopentanoate + CoA + NAD+ <=> 3-Methylbutanoyl-CoA + CO2 + NADH + H+ (R01651, EC 1.2.1.25). Catalysed by dihydrolipoyl dehydrogenase: lpd, lpd3.
  L-Alanine <=> Pyruvate. L-Alanine + Glyoxylate <=> Pyruvate + Glycine (R00369, EC 2.6.1.-). Catalysed by 2-aminoadipate transaminase: lysN.
  2-(2'-Methylthio)ethylmalic acid <=> 3-(2'-Methylthio)ethylmalic acid (R08620, EC 4.2.1.170). Catalysed by 3-isopropylmalate/(R)-2-methylmalate dehydratase large subunit: leuC.
  Links 2-Oxo-5-methylthiopentanoic acid and Homomethionine. 2-Oxo-5-methylthiopentanoic acid + L-Amino acid <=> Homomethionine + 2-Oxo acid (R08622, EC 2.6.1.-). Catalysed by branched-chain amino acid aminotransferase: ilvE_1, ilvE_2.
  2-(3'-Methylthio)propylmalic acid <=> 3-(3'-Methylthio)propylmalic acid (R08624, EC 4.2.1.170). Catalysed by 3-isopropylmalate/(R)-2-methylmalate dehydratase large subunit: leuC.
  Links 2-Oxo-6-methylthiohexanoic acid and Dihomomethionine. 2-Oxo-6-methylthiohexanoic acid + L-Amino acid <=> Dihomomethionine + 2-Oxo acid (R08626, EC 2.6.1.-). Catalysed by branched-chain amino acid aminotransferase: ilvE_1, ilvE_2.
  2-(4'-Methylthio)butylmalic acid <=> 3-(4'-Methylthio)butylmalic acid (R08628, EC 4.2.1.170). Catalysed by 3-isopropylmalate/(R)-2-methylmalate dehydratase large subunit: leuC.
  2-(5'-Methylthio)pentylmalic acid <=> 3-(5'-Methylthio)pentylmalic acid (R08634, EC 4.2.1.170). Catalysed by 3-isopropylmalate/(R)-2-methylmalate dehydratase large subunit: leuC.
  2-(6'-Methylthio)hexylmalic acid <=> 3-(6'-Methylthio)hexylmalic acid (R08641, EC 4.2.1.170). Catalysed by 3-isopropylmalate/(R)-2-methylmalate dehydratase large subunit: leuC.
  2-(7'-Methylthio)heptylmalic acid <=> 3-(7'-Methylthio)heptylmalic acid (R08645, EC 4.2.1.170). Catalysed by 3-isopropylmalate/(R)-2-methylmalate dehydratase large subunit: leuC.

Name of this pathway: 2-Oxocarboxylic acid metabolism - Planctomyces sp. SH-PL62
KEGG pathway plh01210
Class: Pathway map

2-Oxocarboxylic acids, also called 2-oxo acids and alpha-keto acids, are the most elementary set of metabolites that includes pyruvate (2-oxopropanoate), 2-oxobutanoate, oxaloacetate (2-oxosuccinate) and 2-oxoglutarate. This diagram illustrates the architecture of chain extension and modification reaction modules for 2-oxocarboxylic acids. The chain extension module RM001 is a tricarboxylic pathway where acetyl-CoA derived carbon is used to extend the chain length by one. The chain modification modules RM002 (including RM032) and RM033, together with a reductive amination step (RC00006 or RC00036), generate basic and branched-chain amino acids, respectively. The modification module RM030 is used in the biosynthesis of glucosinolates, a class of plant secondary metabolites, for conversion to oxime followed by addition of thio-glucose moiety. Furthermore, the chain extension from 2-oxoadipate to 2-oxosuberate is followed by coenzyme B biosynthesis in methonogenic archaea.

Modules complete in this genome
  Valine/isoleucine biosynthesis, pyruvate => valine / 2-oxobutanoate => isoleucine (M00019)
  Ornithine biosynthesis, glutamate => ornithine (M00028)
  Citrate cycle, first carbon oxidation, oxaloacetate => 2-oxoglutarate (M00010)
  Citrate cycle, second carbon oxidation, 2-oxoglutarate => oxaloacetate (M00011)
  Leucine biosynthesis, 2-oxoisovalerate => 2-oxoisocaproate (M00432)
  Pyruvate oxidation, pyruvate => acetyl-CoA (M00307)

Related pathways
  Citrate cycle (TCA cycle); Arginine biosynthesis; Alanine, aspartate and glutamate metabolism; Glycine, serine and threonine metabolism; Cysteine and methionine metabolism; Valine, leucine and isoleucine biosynthesis; Lysine biosynthesis; Lysine degradation; Pyruvate metabolism; Propanoate metabolism; Methane metabolism
